BiGGr 562_58369: Citric Acid Cycle
Organism: Escherichia coli (genome 562.58369)
14 reactions and 22 genes.
The model file names no subsystems; reactions are grouped by the subsystem or pathway that their identifiers have in BiGG, VMH, KEGG or MetaCyc, so a group may be only a fragment of its pathway.

- 2-demethylmenaquinol-8 + fumarate(2-) → 2-demethylmenaquinone-8 + succinate(2-) in the cytosol. fumarate reductase (EC 1.3.99.1), encoded by BOGFCJGL_03922 and BOGFCJGL_03921 and BOGFCJGL_03923 and BOGFCJGL_03924.
- ATP(4-) + coenzyme A(4-) + succinate(2-) ⇌ ADP(3-) + hydrogenphosphate + succinyl-CoA(5-) in the cytosol. succinyl-CoA synthetase (ADP-forming) (EC 6.2.1.5), encoded by BOGFCJGL_04952 and BOGFCJGL_04951.
- fumarate(2-) + water ⇌ (S)-malate(2-) in the cytosol. fumarase (EC 4.2.1.2), encoded by BOGFCJGL_02317 or BOGFCJGL_03808 or BOGFCJGL_02318.
- (S)-malate(2-) + NAD(1-) ⇌ hydron + NADH(2-) + oxaloacetate(2-) in the cytosol. malate dehydrogenase (EC 1.1.1.299, 1.1.1.37), encoded by BOGFCJGL_00483.
- acetyl-CoA(4-) + water + oxaloacetate(2-) → citrate(3-) + coenzyme A(4-) + hydron in the cytosol. citrate synthase (EC 2.3.3.1, 2.3.3.16, 2.3.3.3), encoded by BOGFCJGL_04943.
- citrate(3-) → acetate + oxaloacetate(2-) in the cytosol. Citrate lyase (EC 4.1.3.6), encoded by BOGFCJGL_04853 and (BOGFCJGL_04856 and BOGFCJGL_04855 and BOGFCJGL_04854).
- citrate(3-) ⇌ cis-aconitate(3-) + water in the cytosol. aconitase (half-reaction A, Citrate hydro-lyase), encoded by BOGFCJGL_04275 or BOGFCJGL_02714.
- cis-aconitate(3-) + water ⇌ isocitrate(3-) in the cytosol. aconitase (half-reaction B, Isocitrate hydro-lyase) (EC 4.2.1.3), encoded by BOGFCJGL_04275 or BOGFCJGL_02714.
- isocitrate(3-) + NADP(3-) ⇌ 2-oxoglutarate(2-) + carbon dioxide + NADPH(4-) in the cytosol. isocitrate dehydrogenase (NADP) (EC 1.1.1.42), encoded by BOGFCJGL_02924.
- 2-oxoglutarate(2-) + coenzyme A(4-) + NAD(1-) → carbon dioxide + NADH(2-) + succinyl-CoA(5-) in the cytosol. 2-Oxogluterate dehydrogenase (EC 1.2.1.52, 1.2.4.2, 1.8.1.4), encoded by BOGFCJGL_04950 and BOGFCJGL_04273 and BOGFCJGL_04949.
- (S)-malate(2-) + menaquinone-8 → menaquinol-8 + oxaloacetate(2-) in the cytosol. Malate dehydrogenase (menaquinone 8 as acceptor), encoded by BOGFCJGL_01681.
- fumarate(2-) + menaquinol-8 → menaquinone-8 + succinate(2-) in the cytosol. fumarate reductase, encoded by BOGFCJGL_03922 and BOGFCJGL_03921 and BOGFCJGL_03923 and BOGFCJGL_03924.
- (S)-malate(2-) + ubiquinone-8 → oxaloacetate(2-) + ubiquinol-8 in the cytosol. Malate dehydrogenase (ubiquinone 8 as acceptor), encoded by BOGFCJGL_01681.
- (S)-malate(2-) + dioxygen → hydrogen peroxide + oxaloacetate(2-) in the cytosol. malate oxidase (EC 1.1.5.4), no gene assigned.